# Metabolic pathways - Maribellus comscasis (part 7 of 7)
KEGG pathway mcos01100
Organism: Maribellus comscasis (Prokaryotes > Bacteria > Bacteroidota > Maribellus)
Projected from a reference pathway through KEGG orthologs, so not all of it need apply to this organism.

Further reactions:
* Lactosylceramide sulfate <=> Gangliotriaosylceramide-II3 sulfate. Gangliotriaosylceramide-II3 sulfate + H2O <=> Lactosylceramide sulfate + N-Acetyl-D-galactosamine (R12963, EC 3.2.1.52). Catalysed by hexosaminidase: GM418_07505, GM418_21520, GM418_27895, GM418_30240.
* Lactosylceramide <=> Lactosylceramide sulfate. Lactosylceramide sulfate + H2O <=> Lactosylceramide + Sulfate (R12961, EC 3.1.6.8). Catalysed by arylsulfatase A: GM418_01190, GM418_02485, GM418_06495, GM418_08405, GM418_10575, GM418_16485, GM418_21865, GM418_25015, GM418_25465, GM418_25900, GM418_27175.
* Glutathione <=> Cys-Gly. Glutathione + H2O <=> Cys-Gly + L-Glutamate (R00494, EC 3.4.19.13). Catalysed by gamma-glutamyltranspeptidase / glutathione hydrolase: ggt (GM418_02180).
* Cys-Gly <=> Glycine + L-Cysteine. Cys-Gly + H2O <=> L-Cysteine + Glycine (R00899, EC 3.4.11.1, 3.4.11.2, 3.4.13.-). Catalysed by leucyl aminopeptidase: GM418_10665; aminopeptidase N: GM418_25000, GM418_27415; dipeptidase D: pepD (GM418_05130), pepD (GM418_05500).
* Glutathione <=> (5-L-Glutamyl)-L-amino acid. Glutathione + L-Amino acid <=> Cys-Gly + (5-L-Glutamyl)-L-amino acid (R01262, EC 2.3.2.2). Catalysed by gamma-glutamyltranspeptidase / glutathione hydrolase: ggt.
* R-S-Glutathione <=> R-S-Cysteinylglycine. R-S-Glutathione + H2O <=> R-S-Cysteinylglycine + L-Glutamate (R03916, EC 2.3.2.2). Catalysed by gamma-glutamyltranspeptidase / glutathione hydrolase: ggt.
* R-S-Cysteinylglycine <=> S-Substituted L-cysteine. R-S-Cysteinylglycine + H2O <=> S-Substituted L-cysteine + Glycine (R04951, EC 3.4.11.1, 3.4.11.2, 3.4.13.-). Catalysed by leucyl aminopeptidase: GM418_10665; aminopeptidase N: GM418_25000, GM418_27415; dipeptidase D: pepD.
* Glutathione <=> 5-Oxoproline + Cys-Gly. Glutathione <=> Cys-Gly + 5-Oxoproline (R11861, EC 4.3.2.7). Catalysed by glutathione-specific gamma-glutamylcyclotransferase: GM418_28665.
* Glutathione disulfide <=> Glutathione. Hydrogen peroxide + 2 Glutathione <=> Glutathione disulfide + 2 H2O (R00274, EC 1.11.1.9). Catalysed by glutathione peroxidase: GM418_00075, GM418_04200, GM418_17740, GM418_20000.
* L-Fucose <=> L-Fuculose (R03163, EC 5.3.1.25, 5.3.1.3). Catalysed by L-fucose/D-arabinose isomerase: GM418_00190.
* L-Fuculose 1-phosphate <=> Glycerone phosphate. L-Fuculose 1-phosphate <=> Glycerone phosphate + (S)-Lactaldehyde (R02262, EC 4.1.2.17). Catalysed by L-fuculose-phosphate aldolase: GM418_02250.
* L-Fucose <=> L-Fucono-1,5-lactone. L-Fucose + NAD+ <=> L-Fucono-1,5-lactone + NADH + H+ (R08926, EC 1.1.1.122). Catalysed by D-threo-aldose 1-dehydrogenase: GM418_23515.
* L-Fucono-1,5-lactone <=> L-Fuconate. L-Fucono-1,5-lactone + H2O <=> L-Fuconate (R10689, EC 3.1.1.120). Catalysed by L-fucono-1,5-lactonase: GM418_03305.
* Nitroalkane <=> Nitrite. Ethylnitronate + Oxygen + Reduced FMN <=> Acetaldehyde + Nitrite + FMN + H2O (R00025, EC 1.13.12.16). Catalysed by nitronate monooxygenase: GM418_21460, GM418_23255, GM418_26700.
* 4-Carboxy-4-hydroxy-2-oxoadipate <=> Oxaloacetate. 4-Carboxy-4-hydroxy-2-oxoadipate <=> Oxaloacetate + Pyruvate (R00350, EC 4.1.3.17). Catalysed by 4-hydroxy-4-methyl-2-oxoglutarate aldolase: GM418_25090.
* 4-Hydroxy-2-oxoglutarate <=> Glyoxylate. 4-Hydroxy-2-oxoglutarate <=> Pyruvate + Glyoxylate (R00470, EC 4.1.3.42). Catalysed by 2-dehydro-3-deoxyphosphogluconate aldolase / (4S)-4-hydroxy-2-oxoglutarate aldolase: eda, GM418_31135.
* L-Asparagine <=> L-Aspartate. ATP + L-Aspartate + Ammonia <=> AMP + Diphosphate + L-Asparagine (R00483, EC 6.3.1.1). Catalysed by aspartate--ammonia ligase: GM418_30320.
* L-Asparagine <=> L-Aspartate. L-Asparagine + H2O <=> L-Aspartate + Ammonia (R00485, EC 3.5.1.1). Catalysed by L-asparaginase: GM418_07010; L-asparaginase / beta-aspartyl-peptidase: GM418_24745.
* L-Asparagine <=> L-Aspartate. ATP + L-Aspartate + L-Glutamine + H2O <=> AMP + Diphosphate + L-Asparagine + L-Glutamate (R00578, EC 6.3.5.4). Catalysed by asparagine synthase (glutamine-hydrolysing): GM418_17140, GM418_22115.
* ITP <=> IDP. ITP + H2O <=> IDP + Orthophosphate (R00719, EC 3.6.1.73). Catalysed by inosine/xanthosine triphosphatase: yjjX (GM418_06900).
* ITP <=> IMP. ITP + H2O <=> IMP + Diphosphate (R00720, EC 3.6.1.66). Catalysed by XTP/dITP diphosphohydrolase: GM418_11840.
* ITP <=> IDP. ATP + IDP <=> ADP + ITP (R00722, EC 2.7.4.6). Catalysed by nucleoside-diphosphate kinase: GM418_25705.
* Ethanol <=> Acetaldehyde. Ethanol + NAD+ <=> Acetaldehyde + NADH + H+ (R00754, EC 1.1.1.1). Catalysed by alcohol dehydrogenase: GM418_26530; alcohol dehydrogenase, propanol-preferring: GM418_28170.
* D-Sorbitol <=> D-Fructose. D-Sorbitol + NAD+ <=> D-Fructose + NADH + H+ (R00875, EC 1.1.1.14). Catalysed by L-iditol 2-dehydrogenase: GM418_10495, GM418_24960, GM418_25885, GM418_31315.
* Dolichyl phosphate D-mannose <=> GDP-mannose + Dolichyl phosphate. GDP-mannose + Dolichyl phosphate <=> GDP + Dolichyl phosphate D-mannose (R01009, EC 2.4.1.83). Catalysed by dolichol-phosphate mannosyltransferase: GM418_15585.
* D-Ribose <=> D-Ribose 5-phosphate. ATP + D-Ribose <=> ADP + D-Ribose 5-phosphate (R01051, EC 2.7.1.15). Catalysed by ribokinase: rbsK (GM418_11680), rbsK (GM418_27240), rbsK (GM418_28875).
* ADP-ribose <=> D-Ribose 5-phosphate. ADP-ribose + H2O <=> AMP + D-Ribose 5-phosphate (R01054, EC 3.6.1.13, 3.6.1.53). Catalysed by manganese-dependent ADP-ribose/CDP-alcohol diphosphatase: GM418_24565.
* O-Acetyl-L-homoserine <=> L-Homocysteine. O-Acetyl-L-homoserine + Hydrogen sulfide <=> L-Homocysteine + Acetate (R01287, EC 2.5.1.49). Catalysed by O-acetylhomoserine (thiol)-lyase: GM418_07805, GM418_27945.
* 2-Oxosuccinamate <=> Oxaloacetate. 2-Oxosuccinamate + H2O <=> Oxaloacetate + Ammonia (R00348, EC 3.5.1.3). Catalysed by omega-amidase: GM418_26535.
* Acyl-[acyl-carrier protein] <=> trans-2,3-Dehydroacyl-[acyl-carrier protein]. Acyl-[acyl-carrier protein] + NADP+ <=> trans-2,3-Dehydroacyl-[acyl-carrier protein] + NADPH + H+ (R01404, EC 1.3.1.10). Catalysed by enoyl-[acyl-carrier protein] reductase I: GM418_27970.
* 1,4-beta-D-Xylan <=> D-Xylose. D-Xylose + 1,4-beta-D-Xylan <=> 1,4-beta-D-Xylan + H2O (R01433, EC 3.2.1.37). Catalysed by xylan 1,4-beta-xylosidase: GM418_08355, GM418_22035, GM418_24910.
* 2-Dehydro-3-deoxy-D-xylonate <=> Pyruvate. 2-Dehydro-3-deoxy-D-xylonate <=> Pyruvate + Glycolaldehyde (R01782, EC 4.1.2.28). Catalysed by 2-dehydro-3-deoxy-D-pentonate aldolase: GM418_26075.
* D-Xylose <=> D-Xylulose (R01432, EC 5.3.1.5). Catalysed by xylose isomerase: xylA.
* Cob(I)alamin <=> Cobamide coenzyme. ATP + Cob(I)alamin <=> Triphosphate + Cobamide coenzyme (R01492, EC 2.5.1.17). Catalysed by cob(I)alamin adenosyltransferase: GM418_26380.
* Deoxycytidine <=> dCMP. dCMP + H2O <=> Deoxycytidine + Orthophosphate (R01664, EC 3.1.3.5). Catalysed by 5'-nucleotidase: GM418_31070; 5'-nucleotidase: GM418_15220; 5'/3'-nucleotidase: surE.
* Deoxycytidine <=> dCMP. ATP + Deoxycytidine <=> ADP + dCMP (R01666, EC 2.7.1.74). Catalysed by deoxyadenosine/deoxycytidine kinase: GM418_09885.
* Pyridoxal <=> Pyridoxamine. Pyridoxamine + H2O + Oxygen <=> Pyridoxal + Ammonia + Hydrogen peroxide (R01710, EC 1.4.3.5). Catalysed by pyridoxamine 5'-phosphate oxidase: pdxH.
* Pyridoxal <=> Pyridoxine. Pyridoxine + Oxygen <=> Pyridoxal + Hydrogen peroxide (R01711, EC 1.4.3.5). Catalysed by pyridoxamine 5'-phosphate oxidase: pdxH.
* (R)-S-Lactoylglutathione <=> (R)-Lactate. (R)-S-Lactoylglutathione + H2O <=> Glutathione + (R)-Lactate (R01736, EC 3.1.2.6). Catalysed by hydroxyacylglutathione hydrolase: GM418_16090.
* O-Acetyl-L-homoserine <=> L-Homoserine. Acetyl-CoA + L-Homoserine <=> CoA + O-Acetyl-L-homoserine (R01776, EC 2.3.1.31). Catalysed by homoserine O-succinyltransferase/O-acetyltransferase: metA.
* D-Glucosamine <=> D-Glucosamine 6-phosphate. ATP + D-Glucosamine <=> ADP + D-Glucosamine 6-phosphate (R01961, EC 2.7.1.1). Catalysed by hexokinase: GM418_07580.
* D-Glucosamine <=> D-Glucosaminide. D-Glucosamine + D-Glucosaminide <=> D-Glucosaminide + H2O (R01966, EC 3.2.1.165). Catalysed by exo-1,4-beta-D-glucosaminidase: GM418_25040.
* O-Acetyl-L-homoserine <=> L-Homocysteine. O-Acetyl-L-homoserine + Thiosulfate + Thioredoxin + H+ <=> L-Homocysteine + Sulfite + Thioredoxin disulfide + Acetate (R02026). Catalysed by O-acetylhomoserine (thiol)-lyase: GM418_07805, GM418_27945.
* Imidazole-4-acetaldehyde <=> Imidazole-4-acetate. Imidazole-4-acetaldehyde + NAD+ + H2O <=> Imidazole-4-acetate + NADH + H+ (R04065, EC 1.2.1.3). Catalysed by aldehyde dehydrogenase (NAD+): GM418_12005.
* Mannitol <=> D-Mannitol 1-phosphate. D-Mannitol 1-phosphate + H2O <=> Mannitol + Orthophosphate (R02167, EC 3.1.3.22). Catalysed by mannitol-1-/sugar-/sorbitol-6-/2-deoxyglucose-6-phosphatase: hxpB (GM418_19105).
* (S)-Lactaldehyde <=> Methylglyoxal. (S)-Lactaldehyde + NADP+ <=> Methylglyoxal + NADPH + H+ (R02260, EC 1.1.1.283). Catalysed by methylglyoxal/glyoxal reductase: GM418_09735, GM418_14750.
* Nicotinamide-beta-riboside <=> Nicotinamide. Nicotinamide-beta-riboside + Orthophosphate <=> Nicotinamide + alpha-D-Ribose 1-phosphate (R02294, EC 2.4.2.1). Catalysed by purine-nucleoside phosphorylase: GM418_14985.
* Nicotinamide-beta-riboside <=> Nicotinamide D-ribonucleotide. Nicotinamide D-ribonucleotide + H2O <=> Nicotinamide-beta-riboside + Orthophosphate (R02323, EC 3.1.3.5). Catalysed by 5'-nucleotidase: GM418_31070; 5'-nucleotidase: GM418_15220; 5'/3'-nucleotidase: surE.
* Nicotinamide D-ribonucleotide <=> NAD+. ATP + Nicotinamide D-ribonucleotide <=> Diphosphate + NAD+ (R00137, EC 2.7.7.18). Catalysed by nicotinate-nucleotide adenylyltransferase: GM418_17390.
* L-Rhamnose <=> L-Rhamnulose (R02437, EC 5.3.1.14). Catalysed by L-rhamnose isomerase: GM418_02255.
* L-Rhamnulose <=> L-Rhamnulose 1-phosphate. ATP + L-Rhamnulose <=> ADP + L-Rhamnulose 1-phosphate (R03014, EC 2.7.1.5). Catalysed by rhamnulokinase: rhaB.
* 2-Dehydro-3-deoxy-L-rhamnonate <=> (S)-Lactaldehyde. 2-Dehydro-3-deoxy-L-rhamnonate <=> (S)-Lactaldehyde + Pyruvate (R02261, EC 4.1.2.53). Catalysed by 2-dehydro-3-deoxy-L-rhamnonate aldolase: GM418_26085.
* Deoxycytidine <=> Deoxyuridine. Deoxycytidine + H2O <=> Deoxyuridine + Ammonia (R02485, EC 3.5.4.5). Catalysed by cytidine deaminase: GM418_22175.
* Deoxyuridine <=> dUMP. ATP + Deoxyuridine <=> ADP + dUMP (R02099, EC 2.7.1.21). Catalysed by thymidine kinase: GM418_16185.
* Deoxyuridine <=> dUMP. dUMP + H2O <=> Deoxyuridine + Orthophosphate (R02102, EC 3.1.3.5). Catalysed by 5'-nucleotidase: GM418_31070; 5'-nucleotidase: GM418_15220; 5'/3'-nucleotidase: surE.
* Deoxyuridine <=> Uracil. Deoxyuridine + Orthophosphate <=> Uracil + 2-Deoxy-D-ribose 1-phosphate (R02484, EC 2.4.2.3, 2.4.2.1). Catalysed by uridine phosphorylase: GM418_30925; purine-nucleoside phosphorylase: GM418_14985.
* (R)-S-Lactoylglutathione <=> Methylglyoxal. (R)-S-Lactoylglutathione <=> Glutathione + Methylglyoxal (R02530, EC 4.4.1.5). Catalysed by lactoylglutathione lyase: GM418_04720, GM418_08115.
* beta-D-Fructose 6-phosphate <=> alpha-D-Glucose 6-phosphate. alpha-D-Glucose 6-phosphate <=> beta-D-Fructose 6-phosphate (R02740, EC 5.3.1.9). Catalysed by glucose-6-phosphate isomerase: GM418_15925.
* 2-Deoxy-D-ribose 5-phosphate <=> D-Glyceraldehyde 3-phosphate. 2-Deoxy-D-ribose 5-phosphate <=> D-Glyceraldehyde 3-phosphate + Acetaldehyde (R01066, EC 4.1.2.4). Catalysed by deoxyribose-phosphate aldolase: deoC (GM418_07095), deoC (GM418_22380), deoC (GM418_25880), deoC (GM418_28860).
* 2-Deoxy-D-ribose 5-phosphate <=> Deoxyribose. 2-Deoxy-D-ribose 5-phosphate + ADP <=> Deoxyribose + ATP (R02750, EC 2.7.1.15). Catalysed by ribokinase: rbsK.
* 3-Oxoacyl-[acyl-carrier protein] <=> (3R)-3-Hydroxyacyl-[acyl-carrier protein]. (3R)-3-Hydroxyacyl-[acyl-carrier protein] + NADP+ <=> 3-Oxoacyl-[acyl-carrier protein] + NADPH + H+ (R02767, EC 1.1.1.100). Catalysed by 3-oxoacyl-[acyl-carrier protein] reductase: GM418_14920, GM418_15315, GM418_25890, GM418_27410, fabG.
* (3R)-3-Hydroxyacyl-[acyl-carrier protein] <=> trans-2,3-Dehydroacyl-[acyl-carrier protein]. (3R)-3-Hydroxyacyl-[acyl-carrier protein] <=> trans-2,3-Dehydroacyl-[acyl-carrier protein] + H2O (R10208, EC 4.2.1.59). Catalysed by UDP-3-O-[3-hydroxymyristoyl] N-acetylglucosamine deacetylase / 3-hydroxyacyl-[acyl-carrier-protein] dehydratase: GM418_07730.
* UDP-N-acetylmuramoyl-L-alanine <=> UDP-N-acetylmuramoyl-L-alanyl-D-glutamate. ATP + UDP-N-acetylmuramoyl-L-alanine + D-Glutamate <=> ADP + Orthophosphate + UDP-N-acetylmuramoyl-L-alanyl-D-glutamate (R02783, EC 6.3.2.9). Catalysed by UDP-N-acetylmuramoylalanine--D-glutamate ligase: murD (GM418_06800).
* UDP-N-acetylmuramoyl-L-alanyl-gamma-D-glutamyl-L-lysine <=> UDPMurNAc(oyl-L-Ala-D-gamma-Glu-L-Lys-D-Ala-D-Ala). ATP + UDP-N-acetylmuramoyl-L-alanyl-gamma-D-glutamyl-L-lysine + D-Alanyl-D-alanine <=> ADP + Orthophosphate + UDPMurNAc(oyl-L-Ala-D-gamma-Glu-L-Lys-D-Ala-D-Ala) (R04573, EC 6.3.2.10). Catalysed by Alr-MurF fusion protein: GM418_16180; UDP-N-acetylmuramoyl-tripeptide--D-alanyl-D-alanine ligase: GM418_25260.
* UDPMurNAc(oyl-L-Ala-D-gamma-Glu-L-Lys-D-Ala-D-Ala) <=> MurAc(oyl-L-Ala-D-gamma-Glu-L-Lys-D-Ala-D-Ala)-diphospho-undecaprenol. UDPMurNAc(oyl-L-Ala-D-gamma-Glu-L-Lys-D-Ala-D-Ala) + di-trans,poly-cis-Undecaprenyl phosphate <=> UMP + MurAc(oyl-L-Ala-D-gamma-Glu-L-Lys-D-Ala-D-Ala)-diphospho-undecaprenol (R05629, EC 2.7.8.13). Catalysed by phospho-N-acetylmuramoyl-pentapeptide-transferase: GM418_06805.
* MurAc(oyl-L-Ala-D-gamma-Glu-L-Lys-D-Ala-D-Ala)-diphospho-undecaprenol <=> Undecaprenyl-diphospho-N-acetylmuramoyl-(N-acetylglucosamine)-L-alanyl-gamma-D-glutamyl-L-lysyl-D-alanyl-D-alanine. MurAc(oyl-L-Ala-D-gamma-Glu-L-Lys-D-Ala-D-Ala)-diphospho-undecaprenol + UDP-N-acetyl-alpha-D-glucosamine <=> Undecaprenyl-diphospho-N-acetylmuramoyl-(N-acetylglucosamine)-L-alanyl-gamma-D-glutamyl-L-lysyl-D-alanyl-D-alanine + UDP (R05662, EC 2.4.1.227). Catalysed by UDP-N-acetylglucosamine--N-acetylmuramyl-(pentapeptide) pyrophosphoryl-undecaprenol N-acetylglucosamine transferase: murG.
* XTP <=> Xanthosine 5'-phosphate. XTP + H2O <=> Xanthosine 5'-phosphate + Diphosphate (R02720, EC 3.6.1.66). Catalysed by XTP/dITP diphosphohydrolase: GM418_11840.
* D-Sorbitol <=> L-Sorbose. D-Sorbitol + FAD <=> FADH2 + L-Sorbose (R02925, EC 1.1.99.21). Catalysed by D-sorbitol/glycerol dehydrogenase (acceptor) large subunit: GM418_25875.
* Pantetheine <=> Pantetheine 4'-phosphate. ATP + Pantetheine <=> ADP + Pantetheine 4'-phosphate (R02971, EC 2.7.1.33). Catalysed by type III pantothenate kinase: GM418_08025, GM418_12430.
* UDP-N-acetylmuramoyl-L-alanine <=> UDP-N-acetylmuramate. ATP + UDP-N-acetylmuramate + L-Alanine <=> ADP + Orthophosphate + UDP-N-acetylmuramoyl-L-alanine (R03193, EC 6.3.2.8). Catalysed by UDP-N-acetylmuramate--alanine ligase: GM418_06785.
* 4-Trimethylammoniobutanal <=> 4-Trimethylammoniobutanoate. 4-Trimethylammoniobutanal + NAD+ + H2O <=> 4-Trimethylammoniobutanoate + NADH + H+ (R03283, EC 1.2.1.3). Catalysed by aldehyde dehydrogenase (NAD+): GM418_12005.
* 2-Carboxy-2,5-dihydro-5-oxofuran-2-acetate <=> 2-Oxo-2,3-dihydrofuran-5-acetate. 2-Carboxy-2,5-dihydro-5-oxofuran-2-acetate <=> 2-Oxo-2,3-dihydrofuran-5-acetate + CO2 (R03470, EC 4.1.1.44). Catalysed by 4-carboxymuconolactone decarboxylase: GM418_03345, GM418_23245.
* 3'-AMP <=> Adenosine. 3'-AMP + H2O <=> Adenosine + Orthophosphate (R01562, EC 3.1.3.6). Catalysed by 5'/3'-nucleotidase: surE.
* 3'-UMP <=> Uridine. 3'-UMP + H2O <=> Uridine + Orthophosphate (R01877, EC 3.1.3.6). Catalysed by 5'/3'-nucleotidase: surE.
* Carbamate <=> Carbamoyl phosphate. ATP + Carbamate <=> ADP + Carbamoyl phosphate (R01395, EC 2.7.2.2, 6.3.5.5). Catalysed by carbamate kinase: arcC; carbamoyl-phosphate synthase large subunit: GM418_12150, carB; carbamoyl-phosphate synthase small subunit: carA.
* D-Allose 6-phosphate <=> D-Allulose 6-phosphate (R09030, EC 5.3.1.6). Catalysed by ribose 5-phosphate isomerase B: rpiB.
* L-Selenocysteine <=> L-Alanine + Hydrogen selenide. L-Selenocysteine + Reduced acceptor <=> Hydrogen selenide + L-Alanine + Acceptor (R03599, EC 4.4.1.16). Catalysed by cysteine desulfurase / selenocysteine lyase: sufS (GM418_07760).
* Glutaminyl-tRNA <=> L-Glutamine. ATP + L-Glutamine + tRNA(Gln) <=> AMP + Diphosphate + Glutaminyl-tRNA (R03652, EC 6.1.1.18). Catalysed by glutaminyl-tRNA synthetase: GM418_06650.
* Phylloquinone <=> Phylloquinol. Phylloquinone + NADH + H+ <=> Phylloquinol + NAD+ (R03816, EC 1.6.5.2). Catalysed by NAD(P)H dehydrogenase (quinone): GM418_05160; NAD(P)H dehydrogenase (quinone): GM418_05195, GM418_18755, GM418_20040.
* 3'-CMP <=> Cytidine. 3'-CMP + H2O <=> Cytidine + Orthophosphate (R02370, EC 3.1.3.6). Catalysed by 5'/3'-nucleotidase: surE.
* Globoside <=> alpha-D-Galactosyl-(1->4)-beta-D-galactosyl-(1->4)-beta-D-glucosyl-(1<->1)-ceramide. alpha-D-Galactosyl-(1->4)-beta-D-galactosyl-(1->4)-beta-D-glucosyl-(1<->1)-ceramide + N-Acetyl-D-galactosamine <=> Globoside + H2O (R04184, EC 3.2.1.52). Catalysed by hexosaminidase: GM418_07505, GM418_21520, GM418_27895, GM418_30240.
* alpha-D-Galactosyl-(1->4)-beta-D-galactosyl-(1->4)-beta-D-glucosyl-(1<->1)-ceramide <=> Lactosylceramide. alpha-D-Galactosyl-(1->4)-beta-D-galactosyl-(1->4)-beta-D-glucosyl-(1<->1)-ceramide + H2O <=> D-Galactose + Lactosylceramide (R03618, EC 3.2.1.22). Catalysed by alpha-galactosidase: GM418_01450, GM418_01925, GM418_06700, GM418_09265, GM418_10765, GM418_14220, GM418_21595, GM418_23395.
* N-Acetyl-D-galactosaminyl-(N-acetylneuraminyl)-D-galactosyl-D-glucosylceramide <=> GM3. N-Acetyl-D-galactosaminyl-(N-acetylneuraminyl)-D-galactosyl-D-glucosylceramide + H2O <=> GM3 + N-Acetyl-D-galactosamine (R04586, EC 3.2.1.52). Catalysed by hexosaminidase: GM418_07505, GM418_21520, GM418_27895, GM418_30240.
* GM3 <=> Lactosylceramide. Lactosylceramide + N-Acetylneuraminate <=> GM3 + H2O (R03491, EC 3.2.1.18). Catalysed by sialidase-1: GM418_03660, GM418_11505, GM418_11540, GM418_11570.
* 5-Hydroxyindoleacetaldehyde <=> 5-Hydroxyindoleacetate. 5-Hydroxyindoleacetaldehyde + NAD+ + H2O <=> 5-Hydroxyindoleacetate + H+ + NADH (R04903, EC 1.2.1.3). Catalysed by aldehyde dehydrogenase (NAD+): GM418_12005.
* 5-Hydroxykynurenamine <=> 5-Hydroxykynurenine. 5-Hydroxykynurenamine + CO2 <=> 5-Hydroxykynurenine (R04909, EC 4.1.1.28). Catalysed by aromatic-L-amino-acid/L-tryptophan decarboxylase: GM418_16915.
* Se-Methyl-L-selenocysteine <=> Methaneselenol. Se-Methyl-L-selenocysteine + H2O <=> Pyruvate + Ammonia + Methaneselenol (R09366, EC 4.4.1.1). Catalysed by cystathionine gamma-lyase: GM418_19915.
* L-Selenocystathionine <=> Selenohomocysteine. L-Selenocystathionine + H2O <=> Selenohomocysteine + Ammonia + Pyruvate (R04941, EC 4.4.1.13). Catalysed by cysteine-S-conjugate beta-lyase: GM418_12980.
* Selenohomocysteine <=> L-Selenomethionine. Selenohomocysteine + 5-Methyltetrahydropteroyltri-L-glutamate <=> L-Selenomethionine + Tetrahydropteroyltri-L-glutamate (R09365, EC 2.1.1.13). Catalysed by 5-methyltetrahydrofolate--homocysteine methyltransferase: metH, GM418_15095.
* L-Selenomethionine <=> Methaneselenol. L-Selenomethionine + H2O <=> Methaneselenol + Ammonia + 2-Oxobutanoate (R04770, EC 4.4.1.1, 4.4.1.11). Catalysed by cystathionine gamma-lyase: GM418_19915; methionine-gamma-lyase: GM418_30955.
* L-Selenomethionine <=> Selenomethionyl-tRNA(Met). ATP + L-Selenomethionine + tRNA(Met) <=> AMP + Diphosphate + Selenomethionyl-tRNA(Met) (R04773, EC 6.1.1.10). Catalysed by methionyl-tRNA synthetase: metG (GM418_13155).
* GA2 <=> Lactosylceramide. GA2 + H2O <=> Lactosylceramide + N-Acetyl-D-galactosamine (R03492, EC 3.2.1.52). Catalysed by hexosaminidase: GM418_07505, GM418_21520, GM418_27895, GM418_30240.
* Guanosine 3'-phosphate <=> Guanosine. Guanosine 3'-phosphate + H2O <=> Guanosine + Orthophosphate (R02148, EC 3.1.3.6). Catalysed by 5'/3'-nucleotidase: surE.
* trans-3-Chloroacrylic acid <=> trans-3-Chloroallyl aldehyde. trans-3-Chloroallyl aldehyde + H2O <=> trans-3-Chloroacrylic acid + 2 H+ (R05237, EC 1.2.1.3). Catalysed by aldehyde dehydrogenase (NAD+): GM418_12005.
* trans-3-Chloroallyl aldehyde <=> trans-3-Chloro-2-propene-1-ol. trans-3-Chloro-2-propene-1-ol + NAD+ <=> trans-3-Chloroallyl aldehyde + NADH + H+ (R05233, EC 1.1.1.1). Catalysed by alcohol dehydrogenase: GM418_26530; alcohol dehydrogenase, propanol-preferring: GM418_28170.
* cis-3-Chloroacrylic acid <=> cis-3-Chloroallyl aldehyde. cis-3-Chloroallyl aldehyde + H2O <=> cis-3-Chloroacrylic acid + 2 H+ (R05238, EC 1.2.1.3). Catalysed by aldehyde dehydrogenase (NAD+): GM418_12005.
* cis-3-Chloroallyl aldehyde <=> cis-3-Chloro-2-propene-1-ol. cis-3-Chloro-2-propene-1-ol + NAD+ <=> cis-3-Chloroallyl aldehyde + NADH + H+ (R05234, EC 1.1.1.1). Catalysed by alcohol dehydrogenase: GM418_26530; alcohol dehydrogenase, propanol-preferring: GM418_28170.
* Chloroacetic acid <=> Chloroacetaldehyde. Chloroacetaldehyde + NAD+ + H2O <=> Chloroacetic acid + NADH + H+ (R05286, EC 1.2.1.3). Catalysed by aldehyde dehydrogenase (NAD+): GM418_12005.
* Chloroacetic acid <=> Glycolate. Chloroacetic acid + H2O <=> Glycolate + Hydrochloric acid (R05287, EC 3.8.1.2). Catalysed by 2-haloacid dehalogenase: GM418_20985.
* cis-2-Chloro-4-carboxymethylenebut-2-en-1,4-olide <=> 2-Chloromaleylacetate. cis-2-Chloro-4-carboxymethylenebut-2-en-1,4-olide + H2O <=> 2-Chloromaleylacetate (R05511, EC 3.1.1.45). Catalysed by carboxymethylenebutenolidase: GM418_10065.
* Sorbitol 6-phosphate <=> Sorbose 1-phosphate. Sorbitol 6-phosphate + NADP+ <=> Sorbose 1-phosphate + NADPH + H+ (R03234, EC 1.1.1.-). Catalysed by L-sorbose 1-phosphate reductase: GM418_16755.
* L-Allothreonine <=> Glycine. L-Allothreonine <=> Glycine + Acetaldehyde (R06171, EC 4.1.2.48). Catalysed by threonine aldolase: GM418_17720.
* (6Z,9Z,12Z)-Octadecatrienoic acid <=> Linoleate. Linoleate + 2 Reduced ferredoxin + Oxygen + 2 H+ <=> (6Z,9Z,12Z)-Octadecatrienoic acid + 2 Oxidized ferredoxin + 2 H2O (R07063, EC 1.14.19.46). Catalysed by sn-1 linoleoyl-lipid 6-desaturase: GM418_05800, GM418_21175, GM418_23330.
* (R)-Lipoate <=> Lipoyl-AMP. ATP + (R)-Lipoate <=> Diphosphate + Lipoyl-AMP (R07770, EC 6.3.1.20). Catalysed by lipoate---protein ligase: GM418_11625, GM418_27565.
* 4-Fluoromuconolactone <=> 2-Maleylacetate. 4-Fluoromuconolactone + H2O <=> 2-Maleylacetate + Hydrofluoric acid (R08121, EC 3.1.1.45). Catalysed by carboxymethylenebutenolidase: GM418_10065.
* 1D-chiro-Inositol <=> 1-Keto-D-chiro-inositol. 1D-chiro-Inositol + NAD+ <=> 1-Keto-D-chiro-inositol + NADH + H+ (R09951, EC 1.1.1.369). Catalysed by myo-inositol 2-dehydrogenase / D-chiro-inositol 1-dehydrogenase: GM418_07190, GM418_07875, GM418_08905, GM418_09615, iolG, GM418_15620.
* Linamarin <=> Acetone cyanohydrin. Linamarin + H2O <=> Acetone cyanohydrin + beta-D-Glucose (R10040, EC 3.2.1.21). Catalysed by beta-glucosidase: GM418_03535, GM418_10470, GM418_10475, GM418_19250, GM418_26405.
* L-Allothreonine <=> L-2-Amino-3-oxobutanoic acid. L-Allothreonine + NADP+ <=> L-2-Amino-3-oxobutanoic acid + NADPH + H+ (R10851, EC 1.1.1.381). Catalysed by 3-hydroxy acid dehydrogenase / malonic semialdehyde reductase: GM418_05355.
* (S)-2-Aminobutanoate <=> 2-Oxobutanoate. (S)-2-Aminobutanoate + 2-Oxoglutarate <=> 2-Oxobutanoate + L-Glutamate (R10991, EC 2.6.1.42). Catalysed by branched-chain amino acid aminotransferase: GM418_11265, GM418_17525, GM418_24830, GM418_25110.
* (R)-Lipoate <=> Enzyme N6-(lipoyl)lysine. ATP + (R)-Lipoate + [Lipoyl-carrier protein]-L-lysine <=> Protein N6-(lipoyl)lysine + AMP + Diphosphate (R11143, EC 6.3.1.20). Catalysed by lipoate---protein ligase: GM418_11625, GM418_27565.
* H. pylori KDO2-lipid IVA <=> Stearoyl-KDO2-lipid IVA. Octadecanoyl-[acyl-carrier protein] + H. pylori KDO2-lipid IVA <=> Stearoyl-KDO2-lipid IVA + Acyl-carrier protein (R12193, EC 2.3.1.-). Catalysed by Kdo2-lipid IVA lauroyltransferase/acyltransferase: GM418_17350, GM418_17355.
* (R)-Lipoate <=> Lipoylprotein. ATP + (R)-Lipoate + Glycine cleavage system H <=> Lipoylprotein + AMP + Diphosphate (R12433, EC 6.3.1.20). Catalysed by lipoate---protein ligase: GM418_11625, GM418_27565.
* Dihydrolipoate <=> Dihydrolipoyl-AMP. ATP + Dihydrolipoate <=> Dihydrolipoyl-AMP + Diphosphate (R12434). Catalysed by lipoate---protein ligase: GM418_11625, GM418_27565.
* Daidzin <=> Daidzein. Daidzin + H2O <=> Daidzein + beta-D-Glucose (R13051, EC 3.2.1.21). Catalysed by beta-glucosidase: GM418_03535, GM418_10470, GM418_10475, GM418_19250, GM418_26405.
* Acyl-[acyl-carrier protein] + Malonyl-[acyl-carrier protein] <=> 3-Oxoacyl-[acyl-carrier protein] + CO2 + Acyl-carrier protein (R02768, EC 2.3.1.179). Catalysed by 3-oxoacyl-[acyl-carrier-protein] synthase II: fabF.

Other genes on the map:
* GM418_06040: c-type cytochrome [K00406]
* GM418_06035: CcoQ/FixQ family Cbb3-type cytochrome c oxidase assembly chaperone [K00407]
* atpB (GM418_12355): F0F1 ATP synthase subunit A [K02108]
* GM418_12345: F0F1 ATP synthase subunit B [K02109]
* atpE (GM418_12350): ATP synthase F0 subunit C [K02110]
* GM418_12335: F0F1 ATP synthase subunit alpha [K02111; EC 7.1.2.2, 7.2.2.1]
* atpD (GM418_12935): F0F1 ATP synthase subunit beta [K02112; EC 7.1.2.2, 7.2.2.1]
* atpH (GM418_12340): ATP synthase F1 subunit delta [K02113]
* atpC (GM418_12940): ATP synthase F1 subunit epsilon [K02114]
* atpG (GM418_12330): ATP synthase F1 subunit gamma [K02115]
* GM418_18465: V-type ATP synthase subunit A [K02117; EC 7.1.2.2, 7.2.2.1]
* GM418_18460: V-type ATP synthase subunit B [K02118]
* GM418_18450: V-type ATP synthase subunit D [K02120]
* GM418_18475: V-type ATP synthase subunit E [K02121]
* GM418_18445: hypothetical protein [K02123]
* GM418_18440: V-type ATP synthase subunit K [K02124]
* GM418_06000: cytochrome c oxidase subunit I [K02274; EC 7.1.1.9]
* coxB (GM418_05985): cytochrome c oxidase subunit II [K02275; EC 7.1.1.9]
* GM418_05995: cytochrome c oxidase subunit 3 family protein [K02276; EC 7.1.1.9]
* GM418_05990: hypothetical protein [K02277; EC 7.1.1.9]
* GM418_09170: glucosamine-6-phosphate deaminase [K02564; EC 3.5.99.6]
* GM418_09175: glucosamine-6-phosphate isomerase [K02564; EC 3.5.99.6]
* GM418_18180: glucosamine-6-phosphate deaminase [K02564; EC 3.5.99.6]
* GM418_21285: glucosamine-6-phosphate deaminase [K02564; EC 3.5.99.6]
* GM418_06815: PASTA domain-containing protein [K03587; EC 3.4.16.4]
* GM418_04510: NAD(P)/FAD-dependent oxidoreductase [K03885; EC 1.6.5.9]
* GM418_04960: NAD(P)/FAD-dependent oxidoreductase [K03885; EC 1.6.5.9]
* GM418_19795: NAD(P)/FAD-dependent oxidoreductase [K03885; EC 1.6.5.9]
* GM418_09065: penicillin-binding protein [K05366; EC 2.4.99.28, 3.4.16.4]
* GM418_24345: penicillin-binding protein [K05366; EC 2.4.99.28, 3.4.16.4]
* pbpC (GM418_04235): penicillin-binding protein 1C [K05367; EC 2.4.99.28]
* mrdA (GM418_15880): penicillin-binding protein 2 [K05515; EC 3.4.16.4]
* GM418_05735: quinol oxidase [K05908; EC 1.8.5.2]
* dacB (GM418_26255): D-alanyl-D-alanine carboxypeptidase/D-alanyl-D-alanine-endopeptidase [K07259; EC 3.4.16.4, 3.4.21.-]
* GM418_17865: c-type cytochrome [K08738]
* GM418_02115: DoxX family protein [K16937; EC 1.8.5.2]
* GM418_27075: DoxX family membrane protein [K16937; EC 1.8.5.2]

Modules complete in this genome:
* Lysine biosynthesis, DAP aminotransferase pathway, aspartate => lysine (M00527)
* Valine/isoleucine biosynthesis, pyruvate => valine / 2-oxobutanoate => isoleucine (M00019)
* Cysteine biosynthesis, serine => cysteine (M00021)
* Tryptophan biosynthesis, chorismate => tryptophan (M00023)
* Tetrahydrofolate biosynthesis, GTP => THF (M00126)
* C10-C20 isoprenoid biosynthesis, bacteria (M00364)
* Histidine biosynthesis, PRPP => histidine (M00026)
* Adenine ribonucleotide biosynthesis, IMP => ADP,ATP (M00049)
* Guanine ribonucleotide biosynthesis, IMP => GDP,GTP (M00050)
* De novo pyrimidine biosynthesis, glutamine (+ PRPP) => UMP (M00051)
* Pyrimidine ribonucleotide biosynthesis, UMP => UDP/UTP,CDP/CTP (M00052)
* beta-Oxidation, acyl-CoA synthesis (M00086)
* CMP-KDO biosynthesis, ribulose-5P => CMP-KDO (M00063)
* ADP-LDmanHep biosynthesis, sedoheptulose-7P => ADP-LDmanHep (M00064)
* Cysteine biosynthesis, homocysteine + serine => cysteine (M00338)
* Histidine degradation, histidine => N-formiminoglutamate => glutamate (M00045)
* Citrate cycle, first carbon oxidation, oxaloacetate => 2-oxoglutarate (M00010)
* Citrate cycle, second carbon oxidation, 2-oxoglutarate => oxaloacetate (M00011)
* Glycolysis, core module involving three-carbon compounds (M00002)
* Pentose phosphate pathway (Pentose phosphate cycle) (M00004)
* PRPP biosynthesis, ribose-5P => PRPP (M00005)
* Pentose phosphate pathway, oxidative phase, glucose-6P => ribulose-5P (M00006)
* Glycolysis (Embden-Meyerhof pathway), glucose => pyruvate (M00001)
* NAD biosynthesis, aspartate => quinolinate => NAD (M00115)
* Pantothenate biosynthesis, valine/L-aspartate => pantothenate (M00119)
* Pentose phosphate pathway, non-oxidative phase, fructose-6P => ribose-5P (M00007)
* Citrate cycle (TCA cycle, Krebs cycle) (M00009)
* Proline biosynthesis, glutamate => proline (M00015)
* Coenzyme A biosynthesis, pantothenate => CoA (M00120)
* Heme biosynthesis, plants and bacteria, glutamate => heme (M00121)
* C5 isoprenoid biosynthesis, non-mevalonate pathway (M00096)
* Assimilatory sulfate reduction, sulfate => H2S (M00176)
* Isoleucine biosynthesis, pyruvate => 2-oxobutanoate (M00535)
* Cytochrome c oxidase, prokaryotes (M00155)
* UDP-Glc biosynthesis, Glc => UDP-Glc (M00549)
* Glycine cleavage system (M00621)
* Galactose degradation, Leloir pathway, galactose => alpha-D-glucose-1P (M00632)
* UDP-Gal biosynthesis, Gal => UDP-Gal (M00554)
* Isoleucine biosynthesis, threonine => 2-oxobutanoate => isoleucine (M00570)
* F-type ATPase, prokaryotes and chloroplasts (M00157)
* Leucine biosynthesis, 2-oxoisovalerate => 2-oxoisocaproate (M00432)
* Fatty acid biosynthesis, elongation (M00083)
* CAM (Crassulacean acid metabolism), dark (M00168)
* Pyruvate oxidation, pyruvate => acetyl-CoA (M00307)
* Phosphatidylethanolamine (PE) biosynthesis, PA => PS => PE (M00093)
* CAM (Crassulacean acid metabolism), light (M00169)
* Nitrogen fixation, nitrogen => ammonia (M00175)
* Arginine biosynthesis, ornithine => arginine (M00844)
* Glycogen degradation, glycogen => glucose-6P (M00855)
* dTDP-L-Rha biosynthesis, Glc-1P => dTDP-L-Rha (M00793)
* Lipoic acid biosynthesis, plants and bacteria, octanoyl-ACP => dihydrolipoyl-E2/H (M00881)
* Proline degradation, proline => glutamate (M00970)
* Proline metabolism (M00972)
* GDP-L-Fuc biosynthesis, GDP-Man => GDP-L-Fuc (M01016)
* UDP-GlcA/GalA biosynthesis, UDP-Glc => UDP-GlcA => UDP-GalA (M00999)
* GDP-Man biosynthesis, Man => GDP-Man (M01015)
* GDP-L-Fuc biosynthesis, L-Fuc => GDP-L-Fuc (M01001)
* GDP-Man biosynthesis, Fru-6P => GDP-Man (M01000)

Related pathways:
* Glycolysis / Gluconeogenesis; Citrate cycle (TCA cycle); Pentose phosphate pathway; Pentose and glucuronate interconversions; Fructose and mannose metabolism; Galactose metabolism; Ascorbate and aldarate metabolism; Fatty acid biosynthesis; Fatty acid degradation; Ubiquinone and other terpenoid-quinone biosynthesis; Oxidative phosphorylation; Arginine biosynthesis; Purine metabolism; Pyrimidine metabolism; Alanine, aspartate and glutamate metabolism; Glycine, serine and threonine metabolism; Monobactam biosynthesis; Cysteine and methionine metabolism; Valine, leucine and isoleucine degradation; Valine, leucine and isoleucine biosynthesis; Lysine biosynthesis; Lysine degradation; Penicillin and cephalosporin biosynthesis; Arginine and proline metabolism; Carbapenem biosynthesis; Histidine metabolism; Tyrosine metabolism; Phenylalanine metabolism; Chlorocyclohexane and chlorobenzene degradation; Benzoate degradation; Fluorobenzoate degradation; Tryptophan metabolism; Phenylalanine, tyrosine and tryptophan biosynthesis; Novobiocin biosynthesis; beta-Alanine metabolism; Taurine and hypotaurine metabolism; Selenocompound metabolism; Cyanoamino acid metabolism; D-Amino acid metabolism; Glutathione metabolism; Starch and sucrose metabolism; Other glycan degradation; Amino sugar and nucleotide sugar metabolism; Streptomycin biosynthesis; Polyketide sugar unit biosynthesis; Neomycin, kanamycin and gentamicin biosynthesis; Acarbose and validamycin biosynthesis; Lipopolysaccharide biosynthesis; Biosynthesis of various nucleotide sugars; O-Antigen repeat unit biosynthesis; Exopolysaccharide biosynthesis; Peptidoglycan biosynthesis; Teichoic acid biosynthesis; Glycerolipid metabolism; Inositol phosphate metabolism; Glycerophospholipid metabolism; Sphingolipid metabolism; Pyruvate metabolism; Dioxin degradation; Xylene degradation; Toluene degradation; Chloroalkane and chloroalkene degradation; Naphthalene degradation; Aminobenzoate degradation; Glyoxylate and dicarboxylate metabolism; Nitrotoluene degradation; Propanoate metabolism; Styrene degradation; Butanoate metabolism; C5-Branched dibasic acid metabolism; One carbon pool by folate; Methane metabolism; Carbon fixation by Calvin cycle; Other carbon fixation pathways; Thiamine metabolism; Riboflavin metabolism; Vitamin B6 metabolism; Nicotinate and nicotinamide metabolism; Pantothenate and CoA biosynthesis; Biotin metabolism; Lipoic acid metabolism; Folate biosynthesis; Porphyrin metabolism; Terpenoid backbone biosynthesis; Nitrogen metabolism; Sulfur metabolism; Degradation of flavonoids; Biosynthesis of various plant secondary metabolites; Biosynthesis of siderophore group nonribosomal peptides
